One subsystem of LactisFULLWOGlycolysis (SystemsBioinformatics/ecmtool), a genome-scale metabolic model of an organism or community that the file does not name: 3 reactions and 3 genes.
The model file names no subsystems; reactions are grouped by the subsystem or pathway that their identifiers have in BiGG, VMH, KEGG or MetaCyc, so a group may be only a fragment of its pathway.

1. UDP N acetylmuramoyl L alanyl D glutamyl L lysyl D alanyl D alanine synthetase alpha glutamate, EC 6.3.2.10
   D-Alanyl-D-alanine + ATP + UDP-N-acetylmuramoyl-L-alanyl-D-glutamyl-L-lysine → ADP + Phosphate + UDP-N-acetylmuramoyl-L-alanyl-D-glutamyl-L-lysyl-D-alanyl-D-alanine  (cytosol)
   Genes: LLMG_RS01860

2. Phospho N acetylmuramoyl pentapeptide transferase alpha glutamate, EC 2.7.8.13
   UDP-N-acetylmuramoyl-L-alanyl-D-glutamyl-L-lysyl-D-alanyl-D-alanine + Undecaprenyl phosphate → Undecaprenyl-diphospho-N-acetylmuramoyl-L-alanyl-D-glutamyl-L-lysyl-D-alanyl-D-alanine + UMP  (cytosol)
   Genes: LLMG_RS08440

3. UDP N acetylglucosamine N acetylmuramyl pentapeptide pyrophosphoryl undecaprenol N acetylglucosamine transferase, EC 2.4.1.227
   Undecaprenyl-diphospho-N-acetylmuramoyl-L-alanyl-D-glutamyl-L-lysyl-D-alanyl-D-alanine + UDP-N-acetyl-D-glucosamine → H+ + Undecaprenyl-diphospho-N-acetylmuramoyl-(N-acetylglucosamine)-L-alanyl-D-glutamyl-L-lysyl-D-alanyl-D-alanine + UDP  (cytosol)
   Genes: LLMG_RS04660

Genes: LLMG_RS08440, LLMG_RS04660, LLMG_RS01860

Subsystem: Peptidoglycan Metabolism